# Microbial metabolism in diverse environments - Magnetospirillum sp. ME-1 (part 2 of 2)
KEGG pathway magn01120
Organism: Magnetospirillum sp. ME-1 (Prokaryotes > Bacteria > Alphaproteobacteria > Magnetospirillum)
The steps and any description are KEGG's general ones. This genome's genes are matched to them by orthology.

Further reactions:
- Acetaldehyde <=> Acetate. Acetaldehyde + NAD+ + H2O <=> Acetate + NADH + H+ (R00710, EC 1.2.1.3). Catalysed by aldehyde dehydrogenase (NAD+): WV31_06295.
- Acetylene <=> Ethylene. Acetylene + Reduced ferredoxin + 2 H+ + ATP + H2O <=> Ethylene + Oxidized ferredoxin + ADP + Orthophosphate (R05496, EC 1.18.6.1). Catalysed by nitrogenase molybdenum-iron protein alpha chain: WV31_08665; nitrogenase iron protein NifH: WV31_08660; nitrogenase molybdenum-iron protein beta chain: WV31_08670.
- Glycolate <=> Glyoxylate. Glycolate + NAD+ <=> Glyoxylate + NADH + H+ (R00717, EC 1.1.1.26). Catalysed by glyoxylate reductase: WV31_13985.
- Pyruvate <=> Phosphoenolpyruvate. ATP + Pyruvate <=> ADP + Phosphoenolpyruvate (R00200, EC 2.7.1.40). Catalysed by pyruvate kinase: WV31_08740.
- Pyruvate <=> Acetyl-CoA. Pyruvate + CoA + NAD+ <=> Acetyl-CoA + CO2 + NADH + H+ (R00209, EC 1.2.1.104). Catalysed by pyruvate dehydrogenase E1 component subunit alpha: WV31_06600; pyruvate dehydrogenase E1 component subunit beta: WV31_06605; dihydrolipoyl dehydrogenase: WV31_06625, WV31_15045; pyruvate dehydrogenase E2 component (dihydrolipoyllysine-residue acetyltransferase): WV31_06610.
- Succinate semialdehyde <=> Succinate. Succinate semialdehyde + NAD+ + H2O <=> Succinate + NADH + H+ (R00713, EC 1.2.1.16). Catalysed by succinate-semialdehyde dehydrogenase / glutarate-semialdehyde dehydrogenase: gabD.
- Succinate semialdehyde <=> Succinate. Succinate semialdehyde + NADP+ + H2O <=> Succinate + NADPH + H+ (R00714, EC 1.2.1.16, 1.2.1.79). Catalysed by succinate-semialdehyde dehydrogenase / glutarate-semialdehyde dehydrogenase: gabD.
- (S)-3-Hydroxybutanoyl-CoA <=> Acetoacetyl-CoA. (S)-3-Hydroxybutanoyl-CoA + NADP+ <=> Acetoacetyl-CoA + NADPH + H+ (R01976, EC 1.1.1.157). Catalysed by 3-hydroxybutyryl-CoA dehydrogenase: WV31_06280, WV31_15330.
- Oxaloacetate <=> Phosphoenolpyruvate. GTP + Oxaloacetate <=> GDP + Phosphoenolpyruvate + CO2 (R00431, EC 4.1.1.32). Catalysed by phosphoenolpyruvate carboxykinase (GTP): WV31_01330.
- Oxaloacetate <=> Phosphoenolpyruvate. ITP + Oxaloacetate <=> IDP + Phosphoenolpyruvate + CO2 (R00726, EC 4.1.1.32). Catalysed by phosphoenolpyruvate carboxykinase (GTP): WV31_01330.
- Adipyl-CoA <=> 5-Carboxy-2-pentenoyl-CoA. Adipyl-CoA + FAD <=> 5-Carboxy-2-pentenoyl-CoA + FADH2 (R06943, EC 1.3.99.-). Catalysed by acyl-CoA dehydrogenase: WV31_06265.
- L-Glutamate <=> L-Glutamine. 2 L-Glutamate + 2 Oxidized ferredoxin <=> L-Glutamine + 2-Oxoglutarate + 2 Reduced ferredoxin + 2 H+ (R00021, EC 1.4.7.1). Catalysed by glutamate synthase (ferredoxin): WV31_06670.
- L-Glutamate <=> L-Glutamine. 2 L-Glutamate + NADP+ <=> L-Glutamine + 2-Oxoglutarate + NADPH + H+ (R00114, EC 1.4.1.13). Catalysed by glutamate synthase (NADPH) large chain: WV31_14560; glutamate synthase (NADPH) small chain: gltD, WV31_14565.
- L-Glutamate <=> 2-Oxoglutarate. L-Glutamate + NAD+ + H2O <=> 2-Oxoglutarate + Ammonia + NADH + H+ (R00243, EC 1.4.1.2). Catalysed by glutamate dehydrogenase: WV31_12805.
- 2-Oxoglutarate <=> Succinyl-CoA. 2-Oxoglutarate + CoA + NAD+ <=> Succinyl-CoA + CO2 + NADH + H+ (R08549, EC 1.2.1.105). Catalysed by 2-oxoglutarate dehydrogenase E1 component: WV31_15055; dihydrolipoyl dehydrogenase: WV31_06625, WV31_15045; 2-oxoglutarate dehydrogenase E2 component (dihydrolipoamide succinyltransferase): WV31_15050.
- 4-Aminobutanoate <=> Succinate semialdehyde. 4-Aminobutanoate + Pyruvate <=> Succinate semialdehyde + L-Alanine (R10178, EC 2.6.1.96). Catalysed by 4-aminobutyrate---pyruvate transaminase: WV31_18875.
- L-Glutamate <=> L-Glutamyl-tRNA(Glu). tRNA(Glu) + L-Glutamate + ATP <=> L-Glutamyl-tRNA(Glu) + Diphosphate + AMP (R05578, EC 6.1.1.17). Catalysed by glutamyl-tRNA synthetase: WV31_09330, WV31_17085.
- L-Glutamyl-tRNA(Glu) <=> (S)-4-Amino-5-oxopentanoate. L-Glutamyl-tRNA(Glu) + NADPH + H+ <=> (S)-4-Amino-5-oxopentanoate + tRNA(Glu) + NADP+ (R04109, EC 1.2.1.70). Catalysed by glutamyl-tRNA reductase: WV31_20360.
- 5-Aminolevulinate <=> Porphobilinogen. 2 5-Aminolevulinate <=> Porphobilinogen + 2 H2O (R00036, EC 4.2.1.24). Catalysed by porphobilinogen synthase: WV31_06450.
- Porphobilinogen <=> Hydroxymethylbilane. 4 Porphobilinogen + H2O <=> Hydroxymethylbilane + 4 Ammonia (R00084, EC 2.5.1.61). Catalysed by hydroxymethylbilane synthase: WV31_11955.
- Hydroxymethylbilane <=> Uroporphyrinogen III. Hydroxymethylbilane <=> Uroporphyrinogen III + H2O (R03165, EC 4.2.1.75). Catalysed by uroporphyrinogen-III synthase: WV31_11960.
- Uroporphyrinogen III <=> Precorrin 2. 2 S-Adenosyl-L-methionine + Uroporphyrinogen III <=> 2 S-Adenosyl-L-homocysteine + Precorrin 2 (R03194, EC 2.1.1.107). Catalysed by uroporphyrin-III C-methyltransferase: WV31_00275, WV31_03240, WV31_17840.
- 3-Phospho-D-glycerate <=> 3-Phosphonooxypyruvate. 3-Phospho-D-glycerate + NAD+ <=> 3-Phosphonooxypyruvate + NADH + H+ (R01513, EC 1.1.1.95). Catalysed by D-3-phosphoglycerate dehydrogenase / 2-oxoglutarate reductase: WV31_05300.
- D-Fructose 6-phosphate <=> D-Fructose 1,6-bisphosphate. Diphosphate + D-Fructose 6-phosphate <=> Orthophosphate + D-Fructose 1,6-bisphosphate (R00764, EC 2.7.1.90). Catalysed by ATP-dependent phosphofructokinase / diphosphate-dependent phosphofructokinase: WV31_03855, WV31_06525.
- D-Ribose 5-phosphate <=> 5-Phospho-alpha-D-ribose 1-diphosphate. ATP + D-Ribose 5-phosphate <=> AMP + 5-Phospho-alpha-D-ribose 1-diphosphate (R01049, EC 2.7.6.1). Catalysed by ribose-phosphate pyrophosphokinase: WV31_03560.
- L-Serine <=> O-Acetyl-L-serine. L-Serine + Acetyl-CoA <=> O-Acetyl-L-serine + CoA (R00586, EC 2.3.1.30). Catalysed by serine O-acetyltransferase: WV31_18760.
- L-Serine <=> 5,10-Methylenetetrahydromethanopterin. L-Serine + 5,6,7,8-Tetrahydromethanopterin <=> 5,10-Methylenetetrahydromethanopterin + Glycine + H2O (R09099, EC 2.1.2.1). Catalysed by glycine hydroxymethyltransferase: glyA.
- 2-Phospho-D-glycerate <=> 3-Phospho-D-glycerate (R01518, EC 5.4.2.11, 5.4.2.12). Catalysed by 2,3-bisphosphoglycerate-dependent phosphoglycerate mutase: WV31_05630; 2,3-bisphosphoglycerate-independent phosphoglycerate mutase: WV31_14280.
- alpha-D-Glucose 6-phosphate <=> beta-D-Fructose 6-phosphate (R02740, EC 5.3.1.9). Catalysed by glucose-6-phosphate isomerase: WV31_11585.
- 3-Fumarylpyruvate <=> Fumarate + Pyruvate. 3-Fumarylpyruvate + H2O <=> Fumarate + Pyruvate (R01085, EC 3.7.1.20). Catalysed by fumarylpyruvate hydrolase: WV31_19645.
- 4-Hydroxybenzoate <=> Phenol. 4-Hydroxybenzoate <=> Phenol + CO2 (R01238, EC 4.1.1.61). Catalysed by flavin prenyltransferase: WV31_06530.
- Phenol <=> Catechol. Phenol + Oxygen + NADPH + H+ <=> Catechol + NADP+ + H2O (R00815, EC 1.14.13.7). Catalysed by phenol 2-monooxygenase (NADPH): WV31_12590.
- 3,4-Dihydroxybenzoate <=> 4-Carboxy-2-hydroxymuconate semialdehyde. 3,4-Dihydroxybenzoate + Oxygen <=> 4-Carboxy-2-hydroxymuconate semialdehyde (R01632, EC 1.13.11.8). Catalysed by protocatechuate 4,5-dioxygenase, alpha chain: WV31_13630; protocatechuate 4,5-dioxygenase, beta chain: WV31_13635.
- Formate <=> CO2. Formate + NAD+ <=> H+ + CO2 + NADH (R00519, EC 1.17.1.9). Catalysed by formate dehydrogenase major subunit: WV31_05900, WV31_13500; formate dehydrogenase iron-sulfur subunit: WV31_05895; formate dehydrogenase subunit gamma: WV31_05885; formate dehydrogenase beta subunit: WV31_13495.
- 4-Hydroxybenzoate <=> 3,4-Dihydroxybenzoate. 4-Hydroxybenzoate + Oxygen + NADPH + H+ <=> 3,4-Dihydroxybenzoate + NADP+ + H2O (R01298, EC 1.14.13.2). Catalysed by p-hydroxybenzoate 3-monooxygenase: WV31_13640.
- 4-Hydroxybenzoate <=> 4-Hydroxybenzoyl-CoA. ATP + 4-Hydroxybenzoate + CoA <=> AMP + Diphosphate + 4-Hydroxybenzoyl-CoA (R01300, EC 6.2.1.27). Catalysed by 4-hydroxybenzoate-CoA ligase: WV31_19615; 3-hydroxybenzoate/4-hydroxybenzoate---CoA ligase: WV31_08755.
- 4-Hydroxybenzoyl-CoA <=> Benzoyl-CoA. 4-Hydroxybenzoyl-CoA + Reduced ferredoxin <=> Benzoyl-CoA + Oxidized ferredoxin + H2O (R05316, EC 1.1.7.1). Catalysed by 4-hydroxybenzoyl-CoA reductase subunit gamma: WV31_19865; 4-hydroxybenzoyl-CoA reductase subunit alpha: WV31_19860; 4-hydroxybenzoyl-CoA reductase subunit beta: WV31_19855.
- Benzoyl-CoA <=> 2,3-Epoxy-2,3-dihydrobenzoyl-CoA. Benzoyl-CoA + NADPH + H+ + Oxygen <=> 2,3-Epoxy-2,3-dihydrobenzoyl-CoA + NADP+ + H2O (R09555, EC 1.14.13.208). Catalysed by benzoyl-CoA 2,3-epoxidase subunit A: WV31_13530; benzoyl-CoA 2,3-epoxidase subunit B: WV31_13525.
- 4-Hydroxybenzoate <=> 4-Hydroxybenzoyl-CoA. 4-Hydroxybenzoyl-CoA + H2O <=> 4-Hydroxybenzoate + CoA (R01301, EC 3.1.2.23). Catalysed by 4-hydroxybenzoyl-CoA thioesterase: WV31_11530, WV31_13535.
- Benzoate <=> Benzoyl-CoA. ATP + Benzoate + CoA <=> AMP + Diphosphate + Benzoyl-CoA (R01422, EC 6.2.1.25). Catalysed by 4-hydroxybenzoate-CoA ligase: WV31_19615.
- 3-Cresol <=> 2,3-Dihydroxytoluene. 3-Cresol + Oxygen + NADPH + H+ <=> 2,3-Dihydroxytoluene + NADP+ + H2O (R03566, EC 1.14.13.7). Catalysed by phenol 2-monooxygenase (NADPH): WV31_12590.
- L-Aspartate 4-semialdehyde <=> (2S,4S)-4-Hydroxy-2,3,4,5-tetrahydrodipicolinate. L-Aspartate 4-semialdehyde + Pyruvate <=> (2S,4S)-4-Hydroxy-2,3,4,5-tetrahydrodipicolinate + H2O (R10147, EC 4.3.3.7). Catalysed by 4-hydroxy-tetrahydrodipicolinate synthase: WV31_06745, WV31_07845.
- 2-Hydroxy-5-carboxymethylmuconate semialdehyde <=> 5-Carboxymethyl-2-hydroxymuconate. 2-Hydroxy-5-carboxymethylmuconate semialdehyde + NADP+ + H2O <=> 5-Carboxymethyl-2-hydroxymuconate + NADPH + H+ (R04419, EC 1.1.1.312). Catalysed by 2-hydroxy-4-carboxymuconate semialdehyde hemiacetal dehydrogenase: WV31_13620.
- 3-Hydroxypimeloyl-CoA <=> 3-Oxopimeloyl-CoA. 3-Hydroxypimeloyl-CoA + NAD+ <=> 3-Oxopimeloyl-CoA + NADH + H+ (R05305, EC 1.1.1.35). Catalysed by 3-hydroxyacyl-CoA dehydrogenase: WV31_20640.
- 3-Oxopimeloyl-CoA <=> Glutaryl-CoA. 3-Oxopimeloyl-CoA + CoA <=> Glutaryl-CoA + Acetyl-CoA (R05586, EC 2.3.1.16). Catalysed by acetyl-CoA acyltransferase: WV31_20635.
- Ammonia <=> L-Glutamine. ATP + L-Glutamate + Ammonia <=> ADP + Orthophosphate + L-Glutamine (R00253, EC 6.3.1.2). Catalysed by glutamine synthetase: WV31_02550.
- Acrylic acid <=> Acrylamide. Acrylic acid + Ammonia <=> Acrylamide + H2O (R05551, EC 3.5.1.4). Catalysed by amidase: WV31_20700.
- 3'-Phosphoadenylyl sulfate <=> Adenylyl sulfate. 3'-Phosphoadenylyl sulfate + H2O <=> Adenylyl sulfate + Orthophosphate (R00508, EC 3.1.3.7). Catalysed by 3'(2'), 5'-bisphosphate nucleotidase: WV31_16225.
- Sulfite <=> Sulfate. Sulfite + Quinone + H2O <=> Sulfate + Hydroquinone (R11487, EC 1.8.5.6). Catalysed by sulfite dehydrogenase (quinone) subunit SoeA: WV31_16090; sulfite dehydrogenase (quinone) subunit SoeB: WV31_16085; sulfite dehydrogenase (quinone) subunit SoeC: WV31_16080.
- O-Succinyl-L-homoserine + Hydrogen sulfide <=> L-Homocysteine + Succinate (R01288, EC 2.5.1.-). Catalysed by O-succinylhomoserine sulfhydrylase: WV31_04370.
- Hydrogen sulfide <=> Polysulfide. n Hydrogen sulfide + n Quinone <=> Polysulfide + n Hydroquinone (R10152, EC 1.8.5.4). Catalysed by sulfide:quinone oxidoreductase: WV31_09105.
- Methanethiol <=> Dimethyl sulfide. S-Adenosyl-L-methionine + Methanethiol <=> S-Adenosyl-L-homocysteine + Dimethyl sulfide (R11546, EC 2.1.1.334). Catalysed by methanethiol S-methyltransferase: WV31_03515.
- Anthranilate <=> Anthraniloyl-CoA. ATP + Anthranilate + CoA <=> AMP + Diphosphate + Anthraniloyl-CoA (R00982, EC 6.2.1.32). Catalysed by 2-aminobenzoate-CoA ligase: WV31_07975, WV31_20530.
- Anthraniloyl-CoA <=> 2-Amino-5-oxocyclohex-1-enecarbonyl-CoA. Anthraniloyl-CoA + Oxygen + 2 NADH + 2 H+ <=> 2-Amino-5-oxocyclohex-1-enecarbonyl-CoA + H2O + 2 NAD+ (R03998, EC 1.14.13.40). Catalysed by anthraniloyl-CoA monooxygenase: WV31_20535.
- Anthraniloyl-CoA <=> 2-Amino-5-oxocyclohex-1-enecarbonyl-CoA. Anthraniloyl-CoA + Oxygen + 2 NADPH + 2 H+ <=> 2-Amino-5-oxocyclohex-1-enecarbonyl-CoA + H2O + 2 NADP+ (R03999, EC 1.14.13.40). Catalysed by anthraniloyl-CoA monooxygenase: WV31_20535.
- Nitrogen <=> Ammonia. 16 ATP + Nitrogen + 8 Reduced ferredoxin + 8 H+ + 16 H2O <=> 16 Orthophosphate + 16 ADP + 8 Oxidized ferredoxin + 2 Ammonia + Hydrogen (R05185, EC 1.18.6.1). Catalysed by nitrogenase molybdenum-iron protein alpha chain: WV31_08665; nitrogenase iron protein NifH: WV31_08660; nitrogenase molybdenum-iron protein beta chain: WV31_08670.
- Thiosulfate <=> Sulfite. Thiosulfate + Cyanide ion <=> Sulfite + Thiocyanate (R01931, EC 2.8.1.1). Catalysed by thiosulfate/3-mercaptopyruvate sulfurtransferase: sseA (WV31_17375).
- Parapyruvate <=> Pyruvate. Parapyruvate <=> 2 Pyruvate (R00008, EC 4.1.3.17). Catalysed by 4-hydroxy-4-methyl-2-oxoglutarate aldolase: WV31_13600.
- D-Glucose 1-phosphate <=> UDP-glucose. UTP + D-Glucose 1-phosphate <=> Diphosphate + UDP-glucose (R00289, EC 2.7.7.9). Catalysed by UTP--glucose-1-phosphate uridylyltransferase: WV31_03625, WV31_12080.
- UDP-glucose <=> UDP-glucuronate. UDP-glucose + H2O + 2 NAD+ <=> UDP-glucuronate + 2 NADH + 2 H+ (R00286, EC 1.1.1.22). Catalysed by UDPglucose 6-dehydrogenase: WV31_03630.
- Trithionate <=> HSO3-. Trithionate + HO- + NAD+ + 2 H2O <=> 3 HSO3- + NADH + H+ (R00295, EC 1.8.1.22). Catalysed by dissimilatory sulfite reductase alpha subunit: WV31_00295; dissimilatory sulfite reductase beta subunit: WV31_00300; dissimilatory sulfite reductase flavoprotein subunit: WV31_00335.
- 4-Carboxy-4-hydroxy-2-oxoadipate <=> Pyruvate + Oxaloacetate. 4-Carboxy-4-hydroxy-2-oxoadipate <=> Oxaloacetate + Pyruvate (R00350, EC 4.1.3.17). Catalysed by 4-hydroxy-4-methyl-2-oxoglutarate aldolase: WV31_13600.
- O-Phospho-L-serine <=> L-Serine. O-Phospho-L-serine + H2O <=> L-Serine + Orthophosphate (R00582, EC 3.1.3.3). Catalysed by phosphoserine phosphatase: WV31_16290.
- D-Fructose 1-phosphate <=> Glycerone phosphate. D-Fructose 1-phosphate <=> Glycerone phosphate + D-Glyceraldehyde (R02568, EC 4.1.2.13). Catalysed by fructose-bisphosphate aldolase, class II: WV31_17750.
- beta-D-Glucose <=> beta-D-Glucose 6-phosphate. ATP + beta-D-Glucose <=> ADP + beta-D-Glucose 6-phosphate (R01600, EC 2.7.1.2). Catalysed by glucokinase: WV31_19380.
- alpha-D-Glucose <=> alpha-D-Glucose 6-phosphate. ATP + alpha-D-Glucose <=> ADP + alpha-D-Glucose 6-phosphate (R01786, EC 2.7.1.2). Catalysed by glucokinase: WV31_19380.
- D-Glucose 1-phosphate <=> alpha-D-Glucose 6-phosphate (R00959, EC 5.4.2.2). Catalysed by phosphoglucomutase: WV31_03640.
- Butanoyl-CoA <=> Crotonoyl-CoA. Butanoyl-CoA + FAD <=> FADH2 + Crotonoyl-CoA (R01175, EC 1.3.8.1). Catalysed by butyryl-CoA dehydrogenase: WV31_16400.
- Benzoyl phosphate <=> Benzoate. Benzoyl phosphate + H2O <=> Benzoate + Orthophosphate (R01421, EC 3.6.1.7). Catalysed by acylphosphatase: WV31_13840.
- Pyridoxamine <=> Pyridoxal. Pyridoxamine + H2O + Oxygen <=> Pyridoxal + Ammonia + Hydrogen peroxide (R01710, EC 1.4.3.5). Catalysed by pyridoxamine 5'-phosphate oxidase: WV31_01300.
- Pyridoxine <=> Pyridoxal. Pyridoxine + Oxygen <=> Pyridoxal + Hydrogen peroxide (R01711, EC 1.4.3.5). Catalysed by pyridoxamine 5'-phosphate oxidase: WV31_01300.
- L-Homoserine <=> O-Phospho-L-homoserine. ATP + L-Homoserine <=> ADP + O-Phospho-L-homoserine (R01771, EC 2.7.1.39). Catalysed by homoserine kinase type II: WV31_01445.
- O-Phospho-L-homoserine <=> L-Threonine. O-Phospho-L-homoserine + H2O <=> L-Threonine + Orthophosphate (R01466, EC 4.2.3.1). Catalysed by threonine synthase: WV31_00400.
- L-Homoserine <=> L-Aspartate 4-semialdehyde. L-Homoserine + NAD+ <=> L-Aspartate 4-semialdehyde + NADH + H+ (R01773, EC 1.1.1.3). Catalysed by homoserine dehydrogenase: WV31_16135.
- L-Homoserine <=> L-Aspartate 4-semialdehyde. L-Homoserine + NADP+ <=> L-Aspartate 4-semialdehyde + NADPH + H+ (R01775, EC 1.1.1.3). Catalysed by homoserine dehydrogenase: WV31_16135.
- L-Homoserine <=> O-Succinyl-L-homoserine. Succinyl-CoA + L-Homoserine <=> CoA + O-Succinyl-L-homoserine (R01777, EC 2.3.1.46). Catalysed by homoserine O-acetyltransferase/O-succinyltransferase: WV31_15000.
- N-Succinyl-LL-2,6-diaminoheptanedioate <=> LL-2,6-Diaminoheptanedioate. N-Succinyl-LL-2,6-diaminoheptanedioate + H2O <=> Succinate + LL-2,6-Diaminoheptanedioate (R02734, EC 3.5.1.18). Catalysed by succinyl-diaminopimelate desuccinylase: WV31_15470.
- LL-2,6-Diaminoheptanedioate <=> meso-2,6-Diaminoheptanedioate (R02735, EC 5.1.1.7). Catalysed by diaminopimelate epimerase: WV31_13860.
- meso-2,6-Diaminoheptanedioate <=> L-Lysine. meso-2,6-Diaminoheptanedioate <=> L-Lysine + CO2 (R00451, EC 4.1.1.20). Catalysed by diaminopimelate decarboxylase: WV31_12275.
- D-Allose 6-phosphate <=> D-Allulose 6-phosphate (R09030, EC 5.3.1.6). Catalysed by ribose 5-phosphate isomerase B: WV31_07800.
- 3-Hydroxy-3-(4-methylpent-3-en-1-yl)glutaryl-CoA <=> 7-Methyl-3-oxo-6-octenoyl-CoA. 3-Hydroxy-3-(4-methylpent-3-en-1-yl)glutaryl-CoA <=> 7-Methyl-3-oxo-6-octenoyl-CoA + Acetate (R08090, EC 4.1.3.4). Catalysed by hydroxymethylglutaryl-CoA lyase: WV31_02760.
- 7-Methyl-3-oxo-6-octenoyl-CoA <=> 5-Methylhex-4-enoyl-CoA + Acetyl-CoA. 7-Methyl-3-oxo-6-octenoyl-CoA + CoA <=> 5-Methylhex-4-enoyl-CoA + Acetyl-CoA (R08091, EC 2.3.1.16). Catalysed by acetyl-CoA acyltransferase: WV31_20635.
- (2E)-5-Methylhexa-2,4-dienoyl-CoA <=> 3-Hydroxy-5-methylhex-4-enoyl-CoA. (2E)-5-Methylhexa-2,4-dienoyl-CoA + H2O <=> 3-Hydroxy-5-methylhex-4-enoyl-CoA (R08093, EC 4.2.1.17). Catalysed by enoyl-CoA hydratase: WV31_02905, WV31_06275.
- 5-Methyl-3-oxo-4-hexenoyl-CoA <=> 3-Methylcrotonyl-CoA. 5-Methyl-3-oxo-4-hexenoyl-CoA + CoA <=> 3-Methylcrotonyl-CoA + Acetyl-CoA (R08095, EC 2.3.1.16). Catalysed by acetyl-CoA acyltransferase: WV31_20635.
- O-Phospho-L-serine <=> 3-Phosphonooxypyruvate. O-Phospho-L-serine + 2-Oxoglutarate <=> 3-Phosphonooxypyruvate + L-Glutamate (R04173, EC 2.6.1.52). Catalysed by phosphoserine aminotransferase: WV31_05295.
- 2,3,4,5-Tetrahydrodipicolinate <=> (2S,4S)-4-Hydroxy-2,3,4,5-tetrahydrodipicolinate. 2,3,4,5-Tetrahydrodipicolinate + NAD+ + H2O <=> (2S,4S)-4-Hydroxy-2,3,4,5-tetrahydrodipicolinate + NADH + H+ (R04198, EC 1.17.1.8). Catalysed by 4-hydroxy-tetrahydrodipicolinate reductase: WV31_12295.
- 2,3,4,5-Tetrahydrodipicolinate <=> (2S,4S)-4-Hydroxy-2,3,4,5-tetrahydrodipicolinate. 2,3,4,5-Tetrahydrodipicolinate + NADP+ + H2O <=> (2S,4S)-4-Hydroxy-2,3,4,5-tetrahydrodipicolinate + NADPH + H+ (R04199, EC 1.17.1.8). Catalysed by 4-hydroxy-tetrahydrodipicolinate reductase: WV31_12295.
- Protoanemonin <=> cis-Acetylacrylate. Protoanemonin + H2O <=> cis-Acetylacrylate (R05510, EC 3.1.1.45). Catalysed by carboxymethylenebutenolidase: WV31_11775.
- 2-Hydroxy-2-hydropyrone-4,6-dicarboxylate <=> 2-Pyrone-4,6-dicarboxylate. 2-Hydroxy-2-hydropyrone-4,6-dicarboxylate + NAD+ <=> 2-Pyrone-4,6-dicarboxylate + NADH + H+ (R04278, EC 1.1.1.312). Catalysed by 2-hydroxy-4-carboxymuconate semialdehyde hemiacetal dehydrogenase: WV31_13620.
- 2-Pyrone-4,6-dicarboxylate <=> (1E)-4-Oxobut-1-ene-1,2,4-tricarboxylate. 2-Pyrone-4,6-dicarboxylate + H2O <=> (1E)-4-Oxobut-1-ene-1,2,4-tricarboxylate (R04277, EC 3.1.1.57). Catalysed by 2-pyrone-4,6-dicarboxylate lactonase: WV31_13610.
- 2-Hydroxy-2-hydropyrone-4,6-dicarboxylate <=> 2-Pyrone-4,6-dicarboxylate. 2-Hydroxy-2-hydropyrone-4,6-dicarboxylate + NADP+ <=> 2-Pyrone-4,6-dicarboxylate + NADPH + H+ (R04279, EC 1.1.1.312). Catalysed by 2-hydroxy-4-carboxymuconate semialdehyde hemiacetal dehydrogenase: WV31_13620.
- 2,3,4,5-Tetrahydrodipicolinate <=> N-Succinyl-2-L-amino-6-oxoheptanedioate. Succinyl-CoA + 2,3,4,5-Tetrahydrodipicolinate + H2O <=> CoA + N-Succinyl-2-L-amino-6-oxoheptanedioate (R04365, EC 2.3.1.117). Catalysed by 2,3,4,5-tetrahydropyridine-2,6-dicarboxylate N-succinyltransferase: WV31_15475.
- N-Succinyl-LL-2,6-diaminoheptanedioate <=> N-Succinyl-2-L-amino-6-oxoheptanedioate. N-Succinyl-LL-2,6-diaminoheptanedioate + 2-Oxoglutarate <=> N-Succinyl-2-L-amino-6-oxoheptanedioate + L-Glutamate (R04475, EC 2.6.1.17). Catalysed by acetylornithine/N-succinyldiaminopimelate aminotransferase: WV31_14340; N-succinyldiaminopimelate aminotransferase: WV31_02560.
- 4-Carboxy-4-hydroxy-2-oxoadipate <=> (1E,3E)-4-Hydroxybuta-1,3-diene-1,2,4-tricarboxylate. 4-Carboxy-4-hydroxy-2-oxoadipate <=> (1E)-4-Oxobut-1-ene-1,2,4-tricarboxylate + H2O (R04478, EC 4.2.1.83). Catalysed by 4-oxalmesaconate hydratase: WV31_13595.
- (1E,3E)-4-Hydroxybuta-1,3-diene-1,2,4-tricarboxylate <=> (1E)-4-Oxobut-1-ene-1,2,4-tricarboxylate. (1E)-4-Oxobut-1-ene-1,2,4-tricarboxylate <=> (1E,3E)-4-Hydroxybuta-1,3-diene-1,2,4-tricarboxylate (R07839, EC 5.3.2.8). Catalysed by 4-oxalomesaconate tautomerase: WV31_13590.
- cis-4-Carboxymethylenebut-2-en-4-olide <=> 2-Maleylacetate. cis-4-Carboxymethylenebut-2-en-4-olide + H2O <=> 2-Maleylacetate (R03893, EC 3.1.1.45). Catalysed by carboxymethylenebutenolidase: WV31_11775.
- Chloroacetaldehyde <=> Chloroacetic acid. Chloroacetaldehyde + NAD+ + H2O <=> Chloroacetic acid + NADH + H+ (R05286, EC 1.2.1.3). Catalysed by aldehyde dehydrogenase (NAD+): WV31_06295.
- Chloroacetic acid <=> Glycolate. Chloroacetic acid + H2O <=> Glycolate + Hydrochloric acid (R05287, EC 3.8.1.2). Catalysed by 2-haloacid dehalogenase: WV31_06770.
- trans-3-Chloroallyl aldehyde <=> trans-3-Chloroacrylic acid. trans-3-Chloroallyl aldehyde + H2O <=> trans-3-Chloroacrylic acid + 2 H+ (R05237, EC 1.2.1.3). Catalysed by aldehyde dehydrogenase (NAD+): WV31_06295.
- cis-3-Chloroallyl aldehyde <=> cis-3-Chloroacrylic acid. cis-3-Chloroallyl aldehyde + H2O <=> cis-3-Chloroacrylic acid + 2 H+ (R05238, EC 1.2.1.3). Catalysed by aldehyde dehydrogenase (NAD+): WV31_06295.
- Benzoylacetyl-CoA <=> Benzoyl-CoA. Benzoylacetyl-CoA + CoA <=> Benzoyl-CoA + Acetyl-CoA (R05506, EC 2.3.1.16). Catalysed by acetyl-CoA acyltransferase: WV31_20635.
- cis-2-Chloro-4-carboxymethylenebut-2-en-1,4-olide <=> 2-Chloromaleylacetate. cis-2-Chloro-4-carboxymethylenebut-2-en-1,4-olide + H2O <=> 2-Chloromaleylacetate (R05511, EC 3.1.1.45). Catalysed by carboxymethylenebutenolidase: WV31_11775.
- trans-4-Carboxymethylenebut-2-en-4-olide <=> 2-Maleylacetate. trans-4-Carboxymethylenebut-2-en-4-olide + H2O <=> 2-Maleylacetate (R06838, EC 3.1.1.45). Catalysed by carboxymethylenebutenolidase: WV31_11775.
- Ferulate <=> Feruloyl-CoA. Ferulate + CoA + ATP <=> Feruloyl-CoA + Products of ATP breakdown (R05744, EC 6.2.1.34). Catalysed by trans-feruloyl-CoA synthase: WV31_19835.
- 2,5-Dichloro-carboxymethylenebut-2-en-4-olide <=> 2,5-Dichloro-4-oxohex-2-enedioate. 2,5-Dichloro-carboxymethylenebut-2-en-4-olide + H2O <=> 2,5-Dichloro-4-oxohex-2-enedioate (R06835, EC 3.1.1.45). Catalysed by carboxymethylenebutenolidase: WV31_11775.
- 2-Phenylacetamide <=> Phenylacetic acid. 2-Phenylacetamide + H2O <=> Phenylacetic acid + Ammonia (R02540, EC 3.5.1.4). Catalysed by amidase: WV31_20700.
- Benzamide <=> Benzoate. Benzamide + H2O <=> Benzoate + Ammonia (R05590, EC 3.5.1.4). Catalysed by amidase: WV31_20700.
- 2,4-Diamino-6-nitrotoluene <=> 2,4-Diamino-6-hydroxylaminotoluene (R08034, EC 1.12.99.6). Catalysed by hydrogenase large subunit: WV31_20765; hydrogenase small subunit: WV31_20750; uptake hydrogenase small subunit: WV31_20255; uptake hydrogenase large subunit: WV31_20260, WV31_20780.
- 2,4-Diamino-6-hydroxylaminotoluene <=> 2,4,6-Triaminotoluene (R08035, EC 1.8.1.22). Catalysed by dissimilatory sulfite reductase alpha subunit: WV31_00295; dissimilatory sulfite reductase beta subunit: WV31_00300; dissimilatory sulfite reductase flavoprotein subunit: WV31_00335.
- 5-Fluoromuconolactone <=> 2-Maleylacetate. 5-Fluoromuconolactone + H2O <=> 2-Maleylacetate + Hydrofluoric acid (R08120, EC 3.1.1.45). Catalysed by carboxymethylenebutenolidase: WV31_11775.
- 4-Fluoromuconolactone <=> 2-Maleylacetate. 4-Fluoromuconolactone + H2O <=> 2-Maleylacetate + Hydrofluoric acid (R08121, EC 3.1.1.45). Catalysed by carboxymethylenebutenolidase: WV31_11775.
- 2,3,5-Trichlorodienelactone <=> 2,3,5-Trichloromaleylacetate. 2,3,5-Trichlorodienelactone + H2O <=> 2,3,5-Trichloromaleylacetate (R09136, EC 3.1.1.45). Catalysed by carboxymethylenebutenolidase: WV31_11775.
- 3-Chloro-2-methyldienelactone <=> 3-Chloro-2-methylmaleylacetate. 3-Chloro-2-methyldienelactone + H2O <=> 3-Chloro-2-methylmaleylacetate (R09220, EC 3.1.1.45). Catalysed by carboxymethylenebutenolidase: WV31_11775.
- 2-Chloro-5-methyl-cis-dienelactone <=> 2-Chloro-5-methylmaleylacetate. 2-Chloro-5-methyl-cis-dienelactone + H2O <=> 2-Chloro-5-methylmaleylacetate (R09222, EC 3.1.1.45). Catalysed by carboxymethylenebutenolidase: WV31_11775.
- 3-O-Methylgallate <=> 2-Pyrone-4,6-dicarboxylate. 3-O-Methylgallate + Oxygen <=> 2-Pyrone-4,6-dicarboxylate + Methanol (R04280, EC 1.13.11.8). Catalysed by protocatechuate 4,5-dioxygenase, alpha chain: WV31_13630; protocatechuate 4,5-dioxygenase, beta chain: WV31_13635.
- Gallate <=> (1E)-4-Oxobut-1-ene-1,2,4-tricarboxylate. Gallate + Oxygen <=> (1E)-4-Oxobut-1-ene-1,2,4-tricarboxylate (R09565, EC 1.13.11.57, 1.13.11.8). Catalysed by gallate dioxygenase: WV31_13615; protocatechuate 4,5-dioxygenase, alpha chain: WV31_13630; protocatechuate 4,5-dioxygenase, beta chain: WV31_13635.
- 3-O-Methylgallate <=> 4-Carboxy-2-hydroxy-6-methoxy-6-oxohexa-2,4-dienoate. 3-O-Methylgallate + Oxygen <=> 4-Carboxy-2-hydroxy-6-methoxy-6-oxohexa-2,4-dienoate (R09272, EC 1.13.11.8). Catalysed by protocatechuate 4,5-dioxygenase, alpha chain: WV31_13630; protocatechuate 4,5-dioxygenase, beta chain: WV31_13635.
- 3,4-Didehydroadipyl-CoA semialdehyde <=> 3,4-Didehydroadipyl-CoA. 3,4-Didehydroadipyl-CoA semialdehyde + NADP+ + H2O <=> 3,4-Didehydroadipyl-CoA + NADPH + H+ (R09554, EC 1.2.1.77). Catalysed by 3,4-dehydroadipyl-CoA semialdehyde dehydrogenase: WV31_13515.
- Oxamate <=> Ammonia + Oxalate. Oxamate + H2O <=> Oxalate + Ammonia (R11617, EC 3.5.1.126). Catalysed by oxamate amidohydrolase: WV31_11540.
- 3,24-Dioxocholest-4-en-26-oyl-CoA <=> 3-Oxochol-4-en-24-oyl-CoA. 3,24-Dioxocholest-4-en-26-oyl-CoA + CoA <=> 3-Oxochol-4-en-24-oyl-CoA + Propanoyl-CoA (R13467, EC 2.3.1.16). Catalysed by acetyl-CoA acyltransferase: WV31_20635.
- 3,22-Dioxochol-4-en-24-oyl-CoA <=> 3-Oxopregnene-20-carboxyl-CoA. 3,22-Dioxochol-4-en-24-oyl-CoA + CoA <=> 3-Oxopregnene-20-carboxyl-CoA + Acetyl-CoA (R13471, EC 2.3.1.16). Catalysed by acetyl-CoA acyltransferase: WV31_20635.
- 3-[(3aS,4S,5R,7aS)-5-Hydroxy-7a-methyl-1-oxooctahydro-1H-inden-4-yl]-3-oxopropanoyl-CoA <=> (3aS,4S,5R,7aS)-5-Hydroxy-7a-methyl-1-oxooctahydro-1H-indene-4-carboxyl-CoA + Acetyl-CoA. 3-[(3aS,4S,5R,7aS)-5-Hydroxy-7a-methyl-1-oxooctahydro-1H-inden-4-yl]-3-oxopropanoyl-CoA + CoA <=> (3aS,4S,5R,7aS)-5-Hydroxy-7a-methyl-1-oxooctahydro-1H-indene-4-carboxyl-CoA + Acetyl-CoA (R13479, EC 2.3.1.16). Catalysed by acetyl-CoA acyltransferase: WV31_20635.
- 9-Carboxy-6-methyl-3,7-dioxononanoyl-CoA <=> 7-Carboxy-4-methyl-5-oxoheptanoyl-CoA. 9-Carboxy-6-methyl-3,7-dioxononanoyl-CoA + CoA <=> 7-Carboxy-4-methyl-5-oxoheptanoyl-CoA + Acetyl-CoA (R13483, EC 2.3.1.16). Catalysed by acetyl-CoA acyltransferase: WV31_20635.

Other genes on the map:
- WV31_02470: carnitine dehydratase [K01796; EC 5.1.99.4]

Modules complete in this genome:
- Pentose phosphate pathway, non-oxidative phase, fructose-6P => ribose-5P (M00007)
- Benzoyl-CoA degradation, benzoyl-CoA => 3-hydroxypimeloyl-CoA (M00541)
- Assimilatory nitrate reduction, nitrate => ammonia (M00531)
- Phosphate acetyltransferase-acetate kinase pathway, acetyl-CoA => acetate (M00579)
- Reductive pentose phosphate cycle (Calvin cycle) (M00165)
- CAM (Crassulacean acid metabolism), light (M00169)
- Nitrogen fixation, nitrogen => ammonia (M00175)
